A KEGG organism pathway
Organism: Prochlorococcus marinus MIT 9312 (Prokaryotes > Bacteria > Cyanobacteriota > Prochlorococcus)
Derived from the reference map by orthology, which does not show that the pathway is active here.

Reaction sequence 1
1. GDP-mannose => GDP-4-dehydro-6-deoxy-D-mannose. GDP-mannose <=> GDP-4-dehydro-6-deoxy-D-mannose + H2O (R00888, EC 4.2.1.47). Catalysed by GDPmannose 4,6-dehydratase: PMT9312_1316.
2. GDP-4-dehydro-6-deoxy-D-mannose => GDP-L-fucose. GDP-L-fucose + NADP+ <=> GDP-4-dehydro-6-deoxy-D-mannose + NADPH + H+ (R05692, EC 1.1.1.271). Catalysed by GDP-L-fucose synthase: PMT9312_1315.

Further reactions
  D-Fructose 6-phosphate <=> D-Mannose 6-phosphate. D-Mannose 6-phosphate <=> D-Fructose 6-phosphate (R00772, EC 5.3.1.8). Catalysed by mannose-6-phosphate isomerase: PMT9312_1329.
  D-Fructose => D-Fructose 6-phosphate. ATP + D-Fructose <=> ADP + D-Fructose 6-phosphate (R00760, EC 2.7.1.4). Catalysed by fructokinase: PMT9312_1720.
  D-Fructose 1,6-bisphosphate => D-Fructose 6-phosphate. D-Fructose 1,6-bisphosphate + H2O <=> D-Fructose 6-phosphate + Orthophosphate (R00762, EC 3.1.3.11). Catalysed by fructose-1,6-bisphosphatase II / sedoheptulose-1,7-bisphosphatase: PMT9312_0775.
  D-Fructose 1,6-bisphosphate <=> D-Glyceraldehyde 3-phosphate. D-Fructose 1,6-bisphosphate <=> Glycerone phosphate + D-Glyceraldehyde 3-phosphate (R01068, EC 4.1.2.13). Catalysed by fructose-bisphosphate aldolase, class II: PMT9312_0789.
  D-Glyceraldehyde 3-phosphate <=> Glycerone phosphate (R01015, EC 5.3.1.1). Catalysed by triosephosphate isomerase (TIM): PMT9312_0971.
  D-Fructose 1-phosphate <=> Glycerone phosphate + D-Glyceraldehyde (R02568, EC 4.1.2.13). Catalysed by fructose-bisphosphate aldolase, class II: PMT9312_0789.
  2-(alpha-D-Mannosyl)-3-phosphoglycerate => 2-O-(alpha-D-Mannosyl)-D-glycerate. 2-(alpha-D-Mannosyl)-3-phosphoglycerate + H2O <=> 2-O-(alpha-D-Mannosyl)-D-glycerate + Orthophosphate (R05790, EC 3.1.3.70). Catalysed by mannosyl-3-phosphoglycerate phosphatase: PMT9312_0839.

The pathway described above: Fructose and mannose metabolism - Prochlorococcus marinus MIT 9312
KEGG pathway pmi00051
Class: Metabolism > Carbohydrate metabolism

Modules complete in this genome
  GDP-L-Fuc biosynthesis, GDP-Man => GDP-L-Fuc (M01016)
